A KEGG organism pathway
Organism: Roseovarius phycicola (Prokaryotes > Bacteria > Alphaproteobacteria > Roseovarius)
Projected from a reference pathway through KEGG orthologs, so not all of it need apply to this organism.
Only part of this genome's gene assignments is listed here. (part 1 of 3)

Reaction sequence 1
1. Pyruvate <=> (S)-2-Acetolactate. (S)-2-Acetolactate + CO2 <=> 2 Pyruvate (R00226, EC 2.2.1.6). Catalysed by acetolactate synthase I/II/III large subunit: RZ517_03040, RZ517_10945, RZ517_13440, RZ517_14050; acetolactate synthase I/III small subunit: ilvN (RZ517_10955).
2. (S)-2-Acetolactate <=> 3-Hydroxy-3-methyl-2-oxobutanoic acid (R05071, EC 1.1.1.86). Catalysed by ketol-acid reductoisomerase: ilvC (RZ517_12980).
3. 3-Hydroxy-3-methyl-2-oxobutanoic acid <=> (R)-2,3-Dihydroxy-3-methylbutanoate. (R)-2,3-Dihydroxy-3-methylbutanoate + NADP+ <=> 3-Hydroxy-3-methyl-2-oxobutanoic acid + NADPH + H+ (R04440, EC 1.1.1.86). Catalysed by ketol-acid reductoisomerase: ilvC.
* Alternative to steps 2-3: (S)-2-Acetolactate => (R)-2,3-Dihydroxy-3-methylbutanoate. (R)-2,3-Dihydroxy-3-methylbutanoate + NADP+ <=> (S)-2-Acetolactate + NADPH + H+ (R04439, EC 1.1.1.86). Catalysed by ketol-acid reductoisomerase: ilvC.
4. (R)-2,3-Dihydroxy-3-methylbutanoate <=> 3-Methyl-2-oxobutanoic acid. (R)-2,3-Dihydroxy-3-methylbutanoate <=> 3-Methyl-2-oxobutanoic acid + H2O (R04441, EC 4.2.1.9). Catalysed by dihydroxy-acid dehydratase: ilvD (RZ517_03895).
5. 3-Methyl-2-oxobutanoic acid <=> L-Valine. L-Valine + 2-Oxoglutarate <=> 3-Methyl-2-oxobutanoic acid + L-Glutamate (R01214, EC 2.6.1.42). Catalysed by branched-chain amino acid aminotransferase: RZ517_00350, RZ517_00775, RZ517_17145.
6. New starting compound: 2-Oxobutanoate <=> (S)-2-Aceto-2-hydroxybutanoate. Pyruvate + 2-Oxobutanoate <=> (S)-2-Aceto-2-hydroxybutanoate + CO2 (R08648, EC 2.2.1.6). Catalysed by acetolactate synthase I/II/III large subunit: RZ517_03040, RZ517_10945, RZ517_13440, RZ517_14050; acetolactate synthase I/III small subunit: ilvN.
7. (S)-2-Aceto-2-hydroxybutanoate <=> (R)-3-Hydroxy-3-methyl-2-oxopentanoate (R05069, EC 1.1.1.86). Catalysed by ketol-acid reductoisomerase: ilvC.
8. (R)-3-Hydroxy-3-methyl-2-oxopentanoate <=> (R)-2,3-Dihydroxy-3-methylpentanoate. (R)-2,3-Dihydroxy-3-methylpentanoate + NADP+ <=> (R)-3-Hydroxy-3-methyl-2-oxopentanoate + NADPH + H+ (R05068, EC 1.1.1.86). Catalysed by ketol-acid reductoisomerase: ilvC.
9. (R)-2,3-Dihydroxy-3-methylpentanoate <=> (S)-3-Methyl-2-oxopentanoic acid. (R)-2,3-Dihydroxy-3-methylpentanoate <=> (S)-3-Methyl-2-oxopentanoic acid + H2O (R05070, EC 4.2.1.9). Catalysed by dihydroxy-acid dehydratase: ilvD.
10. (S)-3-Methyl-2-oxopentanoic acid <=> L-Isoleucine. L-Isoleucine + 2-Oxoglutarate <=> (S)-3-Methyl-2-oxopentanoic acid + L-Glutamate (R02199, EC 2.6.1.42). Catalysed by branched-chain amino acid aminotransferase: RZ517_00350, RZ517_00775, RZ517_17145.

Reaction sequence 2
1. D-Glyceraldehyde 3-phosphate + Pyruvate <=> 1-Deoxy-D-xylulose 5-phosphate. Pyruvate + D-Glyceraldehyde 3-phosphate <=> 1-Deoxy-D-xylulose 5-phosphate + CO2 (R05636, EC 2.2.1.7). Catalysed by 1-deoxy-D-xylulose-5-phosphate synthase: dxs (RZ517_10195), dxs (RZ517_13630).
2. 1-Deoxy-D-xylulose 5-phosphate <=> 2-C-Methyl-D-erythritol 4-phosphate. 2-C-Methyl-D-erythritol 4-phosphate + NADP+ <=> 1-Deoxy-D-xylulose 5-phosphate + NADPH + H+ (R05688, EC 1.1.1.267). Catalysed by 1-deoxy-D-xylulose-5-phosphate reductoisomerase: dxr (RZ517_09915).
3. 2-C-Methyl-D-erythritol 4-phosphate <=> 4-(Cytidine 5'-diphospho)-2-C-methyl-D-erythritol. 2-C-Methyl-D-erythritol 4-phosphate + CTP <=> 4-(Cytidine 5'-diphospho)-2-C-methyl-D-erythritol + Diphosphate (R05633, EC 2.7.7.60). Catalysed by 2-C-methyl-D-erythritol 4-phosphate cytidylyltransferase / 2-C-methyl-D-erythritol 2,4-cyclodiphosphate synthase: RZ517_10455.
4. 4-(Cytidine 5'-diphospho)-2-C-methyl-D-erythritol <=> 2-Phospho-4-(cytidine 5'-diphospho)-2-C-methyl-D-erythritol. 4-(Cytidine 5'-diphospho)-2-C-methyl-D-erythritol + ATP <=> 2-Phospho-4-(cytidine 5'-diphospho)-2-C-methyl-D-erythritol + ADP (R05634, EC 2.7.1.148). Catalysed by 4-diphosphocytidyl-2-C-methyl-D-erythritol kinase: RZ517_16750.
5. 2-Phospho-4-(cytidine 5'-diphospho)-2-C-methyl-D-erythritol <=> 2-C-Methyl-D-erythritol 2,4-cyclodiphosphate. 2-Phospho-4-(cytidine 5'-diphospho)-2-C-methyl-D-erythritol <=> 2-C-Methyl-D-erythritol 2,4-cyclodiphosphate + CMP (R05637, EC 4.6.1.12). Catalysed by 2-C-methyl-D-erythritol 4-phosphate cytidylyltransferase / 2-C-methyl-D-erythritol 2,4-cyclodiphosphate synthase: RZ517_10455.
6. 2-C-Methyl-D-erythritol 2,4-cyclodiphosphate <=> 1-Hydroxy-2-methyl-2-butenyl 4-diphosphate. 2-C-Methyl-D-erythritol 2,4-cyclodiphosphate + 2 Reduced ferredoxin <=> 1-Hydroxy-2-methyl-2-butenyl 4-diphosphate + H2O + 2 Oxidized ferredoxin (R08689, EC 1.17.7.1). Catalysed by (E)-4-hydroxy-3-methylbut-2-enyl-diphosphate synthase: ispG (RZ517_11575). Alternatively: 1-Hydroxy-2-methyl-2-butenyl 4-diphosphate + H2O + Oxidized flavodoxin <=> 2-C-Methyl-D-erythritol 2,4-cyclodiphosphate + Reduced flavodoxin (R10859, EC 1.17.7.3). Catalysed by (E)-4-hydroxy-3-methylbut-2-enyl-diphosphate synthase: ispG.
7. 1-Hydroxy-2-methyl-2-butenyl 4-diphosphate <=> Isopentenyl diphosphate. 1-Hydroxy-2-methyl-2-butenyl 4-diphosphate + 2 Reduced ferredoxin + 2 H+ <=> Isopentenyl diphosphate + 2 Oxidized ferredoxin + H2O (R05884, EC 1.17.7.4). Catalysed by 4-hydroxy-3-methylbut-2-en-1-yl diphosphate reductase: ispH (RZ517_04735).
8. Isopentenyl diphosphate <=> Dimethylallyl diphosphate (R01123, EC 5.3.3.2). Catalysed by isopentenyl-diphosphate Delta-isomerase: idi (RZ517_13520).

Reaction sequence 3
1. Phosphoenolpyruvate + D-Erythrose 4-phosphate <=> 2-Dehydro-3-deoxy-D-arabino-heptonate 7-phosphate. Phosphoenolpyruvate + D-Erythrose 4-phosphate + H2O <=> 2-Dehydro-3-deoxy-D-arabino-heptonate 7-phosphate + Orthophosphate (R01826, EC 2.5.1.54). Catalysed by 3-deoxy-7-phosphoheptulonate synthase: RZ517_10230.
2. 2-Dehydro-3-deoxy-D-arabino-heptonate 7-phosphate <=> 3-Dehydroquinate. 2-Dehydro-3-deoxy-D-arabino-heptonate 7-phosphate <=> 3-Dehydroquinate + Orthophosphate (R03083, EC 4.2.3.4). Catalysed by 3-dehydroquinate synthase: aroB (RZ517_11030).
3. 3-Dehydroquinate <=> 3-Dehydroshikimate. 3-Dehydroquinate <=> 3-Dehydroshikimate + H2O (R03084, EC 4.2.1.10). Catalysed by 3-dehydroquinate dehydratase II: aroQ (RZ517_10390).
4. 3-Dehydroshikimate <=> Shikimate. Shikimate + NADP+ <=> 3-Dehydroshikimate + NADPH + H+ (R02413, EC 1.1.1.25). Catalysed by shikimate dehydrogenase: RZ517_00875.
5. Shikimate <=> Shikimate 3-phosphate. ATP + Shikimate <=> ADP + Shikimate 3-phosphate (R02412, EC 2.7.1.71). Catalysed by shikimate kinase: RZ517_11035.
6. Shikimate 3-phosphate <=> 5-O-(1-Carboxyvinyl)-3-phosphoshikimate. Phosphoenolpyruvate + Shikimate 3-phosphate <=> Orthophosphate + 5-O-(1-Carboxyvinyl)-3-phosphoshikimate (R03460, EC 2.5.1.19). Catalysed by 3-phosphoshikimate 1-carboxyvinyltransferase: aroA (RZ517_04945).
7. 5-O-(1-Carboxyvinyl)-3-phosphoshikimate <=> Chorismate. 5-O-(1-Carboxyvinyl)-3-phosphoshikimate <=> Chorismate + Orthophosphate (R01714, EC 4.2.3.5). Catalysed by chorismate synthase: aroC (RZ517_02320).

Reaction sequence 4
1. Chorismate <=> Anthranilate. Chorismate + Ammonia <=> Anthranilate + Pyruvate + H2O (R00985, EC 4.1.3.27). Catalysed by anthranilate synthase component I: trpE (RZ517_11200); anthranilate synthase component II: RZ517_11225. Alternatively: Chorismate + L-Glutamine <=> Anthranilate + Pyruvate + L-Glutamate (R00986, EC 4.1.3.27). Catalysed by anthranilate synthase component I: trpE; anthranilate synthase component II: RZ517_11225.
2. Anthranilate <=> N-(5-Phospho-D-ribosyl)anthranilate. N-(5-Phospho-D-ribosyl)anthranilate + Diphosphate <=> Anthranilate + 5-Phospho-alpha-D-ribose 1-diphosphate (R01073, EC 2.4.2.18). Catalysed by anthranilate phosphoribosyltransferase: trpD (RZ517_11230).
3. N-(5-Phospho-D-ribosyl)anthranilate <=> 1-(2-Carboxyphenylamino)-1-deoxy-D-ribulose 5-phosphate (R03509, EC 5.3.1.24). Catalysed by phosphoribosylanthranilate isomerase: RZ517_05210.
4. 1-(2-Carboxyphenylamino)-1-deoxy-D-ribulose 5-phosphate <=> Indoleglycerol phosphate. 1-(2-Carboxyphenylamino)-1-deoxy-D-ribulose 5-phosphate <=> Indoleglycerol phosphate + CO2 + H2O (R03508, EC 4.1.1.48). Catalysed by indole-3-glycerol phosphate synthase: trpC (RZ517_11235).
5. Indoleglycerol phosphate <=> L-Tryptophan. L-Serine + Indoleglycerol phosphate <=> L-Tryptophan + D-Glyceraldehyde 3-phosphate + H2O (R02722, EC 4.2.1.20). Catalysed by tryptophan synthase alpha chain: trpA (RZ517_05290); tryptophan synthase beta chain: trpB (RZ517_05225).

Reaction sequence 5 (genes listed for only part of it)
1. Geranylgeranyl diphosphate <=> Prephytoene diphosphate. 2 Geranylgeranyl diphosphate <=> Diphosphate + Prephytoene diphosphate (R02065, EC 2.5.1.32). Catalysed by 15-cis-phytoene synthase: RZ517_13720.
2. Prephytoene diphosphate <=> 15-cis-Phytoene. Prephytoene diphosphate <=> Diphosphate + 15-cis-Phytoene (R04218, EC 2.5.1.32). Catalysed by 15-cis-phytoene synthase: RZ517_13720.
3. 15-cis-Phytoene <=> 15,9'-dicis-Phytofluene. Reaction R09653.
4. 15,9'-dicis-Phytofluene <=> 9,15,9'-tricis-zeta-Carotene. Reaction R09654.
5. 9,15,9'-tricis-zeta-Carotene <=> 9,9'-dicis-zeta-Carotene. Reaction R09655.
6. 9,9'-dicis-zeta-Carotene <=> 7,9,9'-tricis-Neurosporene. Reaction R09656.
7. 7,9,9'-tricis-Neurosporene <=> 7,9,7',9'-tetracis-Lycopene. Reaction R09658.
8. 7,9,7',9'-tetracis-Lycopene <=> Lycopene. Reaction R07512.
9. From the product of step 2: 15-cis-Phytoene <=> all-trans-Phytofluene. 15-cis-Phytoene + Acceptor <=> all-trans-Phytofluene + Reduced acceptor (R09692, EC 1.3.99.28, 1.3.99.29, 1.3.99.31). Catalysed by phytoene desaturase: RZ517_13725.
10. all-trans-Phytofluene <=> all-trans-zeta-Carotene. all-trans-Phytofluene + Acceptor <=> all-trans-zeta-Carotene + Reduced acceptor (R04787, EC 1.3.99.28, 1.3.99.29, 1.3.99.31). Catalysed by phytoene desaturase: RZ517_13725.
11. all-trans-zeta-Carotene <=> all-trans-Neurosporene. all-trans-zeta-Carotene + Reduced acceptor + Oxygen <=> all-trans-Neurosporene + 2 H2O + Acceptor (R04798, EC 1.3.99.26, 1.3.99.28, 1.3.99.31). Catalysed by phytoene desaturase: RZ517_13725.
12. all-trans-Neurosporene <=> Lycopene. all-trans-Neurosporene + Reduced acceptor + Oxygen <=> Lycopene + Acceptor + 2 H2O (R04800, EC 1.3.99.26, 1.3.99.31). Catalysed by phytoene desaturase: RZ517_13725.

Reaction sequence 6
1. Lycopene <=> 1-Hydroxy-1,2-dihydrolycopene. Lycopene + H2O <=> 1-Hydroxy-1,2-dihydrolycopene (R07519, EC 4.2.1.131). Catalysed by carotenoid 1,2-hydratase: RZ517_13710.
2. 1-Hydroxy-1,2-dihydrolycopene <=> 3,4-Dehydrorhodopin. 1-Hydroxy-1,2-dihydrolycopene + Acceptor <=> 3,4-Dehydrorhodopin + Reduced acceptor (R07520, EC 1.3.99.27). Catalysed by 1-hydroxycarotenoid 3,4-desaturase: crtD (RZ517_13705).
3. 3,4-Dehydrorhodopin <=> Anhydrorhodovibrin. 3,4-Dehydrorhodopin + S-Adenosyl-L-methionine <=> Anhydrorhodovibrin + S-Adenosyl-L-homocysteine (R07521, EC 2.1.1.210). Catalysed by demethylspheroidene O-methyltransferase: RZ517_13695.
4. Anhydrorhodovibrin <=> Rhodovibrin. Anhydrorhodovibrin + H2O <=> Rhodovibrin (R07522, EC 4.2.1.131). Catalysed by carotenoid 1,2-hydratase: RZ517_13710.
5. Rhodovibrin <=> Hydroxyspirilloxanthin (R07523, EC 1.3.99.27). Catalysed by 1-hydroxycarotenoid 3,4-desaturase: crtD.
6. Hydroxyspirilloxanthin <=> Spirilloxanthin. Hydroxyspirilloxanthin + S-Adenosyl-L-methionine <=> Spirilloxanthin + S-Adenosyl-L-homocysteine (R07524, EC 2.1.1.210). Catalysed by demethylspheroidene O-methyltransferase: RZ517_13695.

Reaction sequence 7
1. 3-Methyl-2-oxobutanoic acid + Acetyl-CoA <=> alpha-Isopropylmalate. alpha-Isopropylmalate + CoA <=> Acetyl-CoA + 3-Methyl-2-oxobutanoic acid + H2O (R01213, EC 2.3.3.13). Catalysed by 2-isopropylmalate synthase: cimA (RZ517_08660), RZ517_15195.
2. alpha-Isopropylmalate <=> (2R,3S)-3-Isopropylmalate. alpha-Isopropylmalate <=> 2-Isopropylmaleate + H2O (R03968, EC 4.2.1.33). Catalysed by 3-isopropylmalate/(R)-2-methylmalate dehydratase large subunit: leuC (RZ517_00335); 3-isopropylmalate/(R)-2-methylmalate dehydratase small subunit: leuD (RZ517_00330). Then: (2R,3S)-3-Isopropylmalate <=> 2-Isopropylmaleate + H2O (R04001, EC 4.2.1.33). Catalysed by 3-isopropylmalate/(R)-2-methylmalate dehydratase large subunit: leuC; 3-isopropylmalate/(R)-2-methylmalate dehydratase small subunit: leuD.
3. (2R,3S)-3-Isopropylmalate => 4-Methyl-2-oxopentanoate. (2R,3S)-3-Isopropylmalate + NAD+ <=> (2S)-2-Isopropyl-3-oxosuccinate + NADH + H+ (R04426, EC 1.1.1.85). Catalysed by 3-isopropylmalate dehydrogenase: leuB (RZ517_00310), RZ517_13415. Then: 4-Methyl-2-oxopentanoate + CO2 <=> (2S)-2-Isopropyl-3-oxosuccinate (R01652). Non-enzymatic.

Reaction sequence 8
1. D-Glucose 1-phosphate <=> dTDP-glucose. dTTP + D-Glucose 1-phosphate <=> Diphosphate + dTDP-glucose (R02328, EC 2.7.7.24). Catalysed by glucose-1-phosphate thymidylyltransferase: rfbA (RZ517_02130).
2. dTDP-glucose <=> dTDP-4-oxo-6-deoxy-D-glucose. dTDP-glucose <=> dTDP-4-oxo-6-deoxy-D-glucose + H2O (R06513, EC 4.2.1.46). Catalysed by dTDP-glucose 4,6-dehydratase: rfbB (RZ517_02140).
3. dTDP-4-oxo-6-deoxy-D-glucose <=> dTDP-4-dehydro-beta-L-rhamnose (R06514, EC 5.1.3.13). Catalysed by dTDP-4-dehydrorhamnose 3,5-epimerase: rfbC (RZ517_02145).
4. dTDP-4-dehydro-beta-L-rhamnose <=> dTDP-L-rhamnose. dTDP-L-rhamnose + NADP+ <=> dTDP-4-dehydro-beta-L-rhamnose + NADPH + H+ (R02777, EC 1.1.1.133). Catalysed by dTDP-4-dehydrorhamnose reductase: rfbD (RZ517_02135).

Reaction sequence 9
1. Chorismate <=> Prephenate (R01715, EC 5.4.99.5). Catalysed by chorismate mutase: RZ517_03375.
2. Prephenate <=> Phenylpyruvate. Prephenate <=> Phenylpyruvate + H2O + CO2 (R01373, EC 4.2.1.51). Catalysed by prephenate dehydratase: RZ517_03860.
3. Phenylpyruvate <=> L-Phenylalanine. L-Phenylalanine + 2-Oxoglutarate <=> Phenylpyruvate + L-Glutamate (R00694, EC 2.6.1.1, 2.6.1.57, 2.6.1.9). Catalysed by aspartate aminotransferase: RZ517_12870; histidinol-phosphate aminotransferase: RZ517_01380, hisC (RZ517_04365), RZ517_06105; aromatic-amino-acid transaminase: RZ517_01625.

Reaction sequence 10
1. Dimethylallyl diphosphate + Isopentenyl diphosphate <=> Geranyl diphosphate. Dimethylallyl diphosphate + Isopentenyl diphosphate <=> Diphosphate + Geranyl diphosphate (R01658, EC 2.5.1.1). Catalysed by farnesyl diphosphate synthase: RZ517_10190; geranylgeranyl diphosphate synthase, type II: RZ517_13700.
2. Geranyl diphosphate + Isopentenyl diphosphate <=> trans,trans-Farnesyl diphosphate. Geranyl diphosphate + Isopentenyl diphosphate <=> Diphosphate + trans,trans-Farnesyl diphosphate (R02003, EC 2.5.1.10). Catalysed by farnesyl diphosphate synthase: RZ517_10190; geranylgeranyl diphosphate synthase, type II: RZ517_13700.
3. trans,trans-Farnesyl diphosphate + Isopentenyl diphosphate <=> Geranylgeranyl diphosphate. trans,trans-Farnesyl diphosphate + Isopentenyl diphosphate <=> Diphosphate + Geranylgeranyl diphosphate (R02061, EC 2.5.1.29). Catalysed by geranylgeranyl diphosphate synthase, type II: RZ517_13700.

Reaction sequence 11
1. Chorismate <=> Prephenate. Reaction R01715 (RZ517_03375), as in step 1 of reaction sequence 9.
2. Prephenate <=> L-Arogenate. Oxaloacetate + L-Arogenate <=> L-Aspartate + Prephenate (R01731, EC 2.6.1.57). Catalysed by aromatic-amino-acid transaminase: RZ517_01625.
3. L-Arogenate <=> L-Tyrosine. L-Arogenate + NAD+ <=> L-Tyrosine + CO2 + NADH + H+ (R00732, EC 1.3.1.43). Catalysed by cyclohexadieny/prephenate dehydrogenase: RZ517_04370.

Reaction sequence 12
1. L-Serine <=> O-Acetyl-L-serine. L-Serine + Acetyl-CoA <=> O-Acetyl-L-serine + CoA (R00586, EC 2.3.1.30). Catalysed by serine O-acetyltransferase: cysE (RZ517_08580).
2. O-Acetyl-L-serine + Hydrogen sulfide <=> L-Cysteine. O-Acetyl-L-serine + Hydrogen sulfide <=> L-Cysteine + Acetate (R00897, EC 2.5.1.47). Catalysed by cysteine synthase: RZ517_00440, RZ517_08585, RZ517_09625, cysK (RZ517_17620).

Reaction sequence 13 (genes listed for only part of it)
1. 5-Phospho-alpha-D-ribose 1-diphosphate <=> 1-(5-Phospho-D-ribosyl)-ATP. 1-(5-Phospho-D-ribosyl)-ATP + Diphosphate <=> ATP + 5-Phospho-alpha-D-ribose 1-diphosphate (R01071, EC 2.4.2.17). Catalysed by ATP phosphoribosyltransferase: hisG (RZ517_05985).
2. 1-(5-Phospho-D-ribosyl)-ATP <=> Phosphoribosyl-AMP. 1-(5-Phospho-D-ribosyl)-ATP + H2O <=> Phosphoribosyl-AMP + Diphosphate (R04035, EC 3.6.1.31). Catalysed by phosphoribosyl-ATP pyrophosphohydrolase: RZ517_06845.
3. Phosphoribosyl-AMP <=> 5-(5-Phospho-D-ribosylaminoformimino)-1-(5-phosphoribosyl)-imidazole-4-carboxamide. Phosphoribosyl-AMP + H2O <=> 5-(5-Phospho-D-ribosylaminoformimino)-1-(5-phosphoribosyl)-imidazole-4-carboxamide (R04037, EC 3.5.4.19). Catalysed by phosphoribosyl-AMP cyclohydrolase: hisI (RZ517_10015).
4. 5-(5-Phospho-D-ribosylaminoformimino)-1-(5-phosphoribosyl)-imidazole-4-carboxamide <=> N-(5'-Phospho-D-1'-ribulosylformimino)-5-amino-1-(5''-phospho-D-ribosyl)-4-imidazolecarboxamide (R04640, EC 5.3.1.16). Catalysed by phosphoribosylformimino-5-aminoimidazole carboxamide ribotide isomerase: hisA (RZ517_06860), RZ517_08470.
5. N-(5'-Phospho-D-1'-ribulosylformimino)-5-amino-1-(5''-phospho-D-ribosyl)-4-imidazolecarboxamide <=> D-erythro-1-(Imidazol-4-yl)glycerol 3-phosphate. N-(5'-Phospho-D-1'-ribulosylformimino)-5-amino-1-(5''-phospho-D-ribosyl)-4-imidazolecarboxamide + L-Glutamine <=> D-erythro-1-(Imidazol-4-yl)glycerol 3-phosphate + 1-(5'-Phosphoribosyl)-5-amino-4-imidazolecarboxamide + L-Glutamate (R04558, EC 4.3.2.10). Catalysed by imidazole glycerol-phosphate synthase subunit HisF: hisF (RZ517_06850); imidazole glycerol-phosphate synthase subunit HisH: hisH (RZ517_06870).
6. D-erythro-1-(Imidazol-4-yl)glycerol 3-phosphate <=> 3-(Imidazol-4-yl)-2-oxopropyl phosphate. D-erythro-1-(Imidazol-4-yl)glycerol 3-phosphate <=> 3-(Imidazol-4-yl)-2-oxopropyl phosphate + H2O (R03457, EC 4.2.1.19). Catalysed by imidazoleglycerol-phosphate dehydratase: hisB (RZ517_06875).
7. 3-(Imidazol-4-yl)-2-oxopropyl phosphate <=> L-Histidinol phosphate. L-Histidinol phosphate + 2-Oxoglutarate <=> 3-(Imidazol-4-yl)-2-oxopropyl phosphate + L-Glutamate (R03243, EC 2.6.1.9). Catalysed by histidinol-phosphate aminotransferase: RZ517_01380, hisC, RZ517_06105.
8. L-Histidinol phosphate <=> L-Histidinol. Reaction R03013.
9. L-Histidinol <=> L-Histidinal. L-Histidinol + NAD+ <=> L-Histidinal + NADH + H+ (R03012, EC 1.1.1.23). Catalysed by histidinol dehydrogenase: hisD (RZ517_04305).
10. L-Histidinal <=> L-Histidine. L-Histidinal + H2O + NAD+ <=> L-Histidine + NADH + H+ (R01163, EC 1.1.1.23). Catalysed by histidinol dehydrogenase: hisD.

Reaction sequence 14 (genes listed for only part of it)
1. L-Glutamate <=> L-Glutamyl-tRNA(Glu). tRNA(Glu) + L-Glutamate + ATP <=> L-Glutamyl-tRNA(Glu) + Diphosphate + AMP (R05578, EC 6.1.1.17). Catalysed by glutamyl-tRNA synthetase: gltX (RZ517_11260), gltX (RZ517_15145).
2. L-Glutamyl-tRNA(Glu) <=> (S)-4-Amino-5-oxopentanoate. Reaction R04109.
3. (S)-4-Amino-5-oxopentanoate <=> 5-Aminolevulinate. Reaction R02272.
4. 5-Aminolevulinate <=> Porphobilinogen. 2 5-Aminolevulinate <=> Porphobilinogen + 2 H2O (R00036, EC 4.2.1.24). Catalysed by porphobilinogen synthase: hemB (RZ517_10595).
5. Porphobilinogen <=> Hydroxymethylbilane. 4 Porphobilinogen + H2O <=> Hydroxymethylbilane + 4 Ammonia (R00084, EC 2.5.1.61). Catalysed by hydroxymethylbilane synthase: hemC (RZ517_16435).
6. Hydroxymethylbilane <=> Uroporphyrinogen III. Hydroxymethylbilane <=> Uroporphyrinogen III + H2O (R03165, EC 4.2.1.75). Catalysed by uroporphyrinogen-III synthase: RZ517_01105.
7. Uroporphyrinogen III <=> Coproporphyrinogen III. Uroporphyrinogen III <=> Coproporphyrinogen III + 4 CO2 (R03197, EC 4.1.1.37). Catalysed by uroporphyrinogen decarboxylase: hemE (RZ517_16440).
8. Coproporphyrinogen III <=> Protoporphyrinogen IX. Coproporphyrinogen III + Oxygen <=> Protoporphyrinogen IX + 2 CO2 + 2 H2O (R03220, EC 1.3.3.3). Catalysed by coproporphyrinogen III oxidase: hemF (RZ517_03770). Alternatively: Coproporphyrinogen III + 2 S-Adenosyl-L-methionine <=> Protoporphyrinogen IX + 2 CO2 + 2 L-Methionine + 2 5'-Deoxyadenosine (R06895, EC 1.3.98.3). Catalysed by oxygen-independent coproporphyrinogen III oxidase: hemN (RZ517_16700).
9. Protoporphyrinogen IX => Protoporphyrin. Protoporphyrinogen IX + 3 Acceptor <=> Protoporphyrin + 3 Reduced acceptor (R12605, EC 1.3.99.-). Catalysed by protoporphyrinogen IX oxidase: hemJ (RZ517_00865).
10. Protoporphyrin <=> Heme. Protoporphyrin + Fe2+ <=> Heme + 2 H+ (R00310, EC 4.98.1.1). Catalysed by protoporphyrin/coproporphyrin ferrochelatase: hemH (RZ517_00695).

Reaction sequence 15 (genes listed for only part of it)
1. L-Aspartate <=> 4-Phospho-L-aspartate. ATP + L-Aspartate <=> ADP + 4-Phospho-L-aspartate (R00480, EC 2.7.2.4). Catalysed by aspartate kinase: RZ517_06350.
2. 4-Phospho-L-aspartate <=> L-Aspartate 4-semialdehyde. L-Aspartate 4-semialdehyde + Orthophosphate + NADP+ <=> 4-Phospho-L-aspartate + NADPH + H+ (R02291, EC 1.2.1.11). Catalysed by aspartate-semialdehyde dehydrogenase: RZ517_16980.
3. L-Aspartate 4-semialdehyde <=> (2S,4S)-4-Hydroxy-2,3,4,5-tetrahydrodipicolinate. L-Aspartate 4-semialdehyde + Pyruvate <=> (2S,4S)-4-Hydroxy-2,3,4,5-tetrahydrodipicolinate + H2O (R10147, EC 4.3.3.7). Catalysed by 4-hydroxy-tetrahydrodipicolinate synthase: RZ517_01400, RZ517_04075, dapA (RZ517_06790), dapA (RZ517_17220).
4. (2S,4S)-4-Hydroxy-2,3,4,5-tetrahydrodipicolinate <=> 2,3,4,5-Tetrahydrodipicolinate. 2,3,4,5-Tetrahydrodipicolinate + NAD+ + H2O <=> (2S,4S)-4-Hydroxy-2,3,4,5-tetrahydrodipicolinate + NADH + H+ (R04198, EC 1.17.1.8). Catalysed by 4-hydroxy-tetrahydrodipicolinate reductase: dapB (RZ517_01450). Alternatively: 2,3,4,5-Tetrahydrodipicolinate + NADP+ + H2O <=> (2S,4S)-4-Hydroxy-2,3,4,5-tetrahydrodipicolinate + NADPH + H+ (R04199, EC 1.17.1.8). Catalysed by 4-hydroxy-tetrahydrodipicolinate reductase: dapB.
5. 2,3,4,5-Tetrahydrodipicolinate <=> LL-2,6-Diaminoheptanedioate. Reaction R07613.
6. LL-2,6-Diaminoheptanedioate <=> meso-2,6-Diaminoheptanedioate (R02735, EC 5.1.1.7). Catalysed by diaminopimelate epimerase: dapF (RZ517_02855).
7. meso-2,6-Diaminoheptanedioate <=> L-Lysine. meso-2,6-Diaminoheptanedioate <=> L-Lysine + CO2 (R00451, EC 4.1.1.20). Catalysed by diaminopimelate decarboxylase: lysA (RZ517_01935).

Reaction sequence 16 (genes listed for only part of it)
1. GTP <=> 2,5-Diamino-6-(5-phospho-D-ribosylamino)pyrimidin-4(3H)-one. GTP + 4 H2O <=> Formate + 2,5-Diamino-6-(5-phospho-D-ribosylamino)pyrimidin-4(3H)-one + 2 Orthophosphate (R00425, EC 3.5.4.25). Catalysed by GTP cyclohydrolase II: ribA (RZ517_12600); 3,4-dihydroxy 2-butanone 4-phosphate synthase / GTP cyclohydrolase II: ribB (RZ517_06570).
2. 2,5-Diamino-6-(5-phospho-D-ribosylamino)pyrimidin-4(3H)-one <=> 5-Amino-6-(5'-phosphoribosylamino)uracil. Reaction R03459.
3. 5-Amino-6-(5'-phosphoribosylamino)uracil <=> 5-Amino-6-(5'-phospho-D-ribitylamino)uracil. Reaction R03458.
4. 5-Amino-6-(5'-phospho-D-ribitylamino)uracil <=> 5-Amino-6-(1-D-ribitylamino)uracil. Reaction R07280.
5. New starting compound: D-Ribulose 5-phosphate <=> L-3,4-Dihydroxybutan-2-one 4-phosphate. D-Ribulose 5-phosphate <=> L-3,4-Dihydroxybutan-2-one 4-phosphate + Formate (R07281, EC 4.1.99.12). Catalysed by 3,4-dihydroxy 2-butanone 4-phosphate synthase / GTP cyclohydrolase II: ribB.
6. 5-Amino-6-(1-D-ribitylamino)uracil + L-3,4-Dihydroxybutan-2-one 4-phosphate <=> 6,7-Dimethyl-8-(D-ribityl)lumazine. 5-Amino-6-(1-D-ribitylamino)uracil + L-3,4-Dihydroxybutan-2-one 4-phosphate <=> 6,7-Dimethyl-8-(D-ribityl)lumazine + 2 H2O + Orthophosphate (R04457, EC 2.5.1.78). Catalysed by 6,7-dimethyl-8-ribityllumazine synthase: RZ517_03285, RZ517_06565.
7. 6,7-Dimethyl-8-(D-ribityl)lumazine <=> Riboflavin. 2 6,7-Dimethyl-8-(D-ribityl)lumazine <=> Riboflavin + 5-Amino-6-(1-D-ribitylamino)uracil (R00066, EC 2.5.1.9). Catalysed by riboflavin synthase: RZ517_13885.
8. Riboflavin <=> FMN. ATP + Riboflavin <=> ADP + FMN (R00549, EC 2.7.1.26). Catalysed by riboflavin kinase / FMN adenylyltransferase: RZ517_04475.
9. FMN <=> FAD. ATP + FMN <=> Diphosphate + FAD (R00161, EC 2.7.7.2). Catalysed by riboflavin kinase / FMN adenylyltransferase: RZ517_04475.

Reaction sequence 17 (genes listed for only part of it)
1. L-Glutamyl-tRNA(Glu) <=> (S)-4-Amino-5-oxopentanoate. Reaction R04109.
2. (S)-4-Amino-5-oxopentanoate <=> 5-Aminolevulinate. Reaction R02272.
3. 5-Aminolevulinate <=> Porphobilinogen. Reaction R00036 (hemB), as in step 4 of reaction sequence 14.
4. Porphobilinogen <=> Hydroxymethylbilane. Reaction R00084 (hemC), as in step 5 of reaction sequence 14.
5. Hydroxymethylbilane <=> Uroporphyrinogen III. Reaction R03165 (RZ517_01105), as in step 6 of reaction sequence 14.
6. Uroporphyrinogen III <=> Precorrin 2. 2 S-Adenosyl-L-methionine + Uroporphyrinogen III <=> 2 S-Adenosyl-L-homocysteine + Precorrin 2 (R03194, EC 2.1.1.107). Catalysed by uroporphyrin-III C-methyltransferase / precorrin-2 dehydrogenase / sirohydrochlorin ferrochelatase: cysG (RZ517_08895); uroporphyrin-III C-methyltransferase: cobA (RZ517_08690), cobA (RZ517_09265).
7. Precorrin 2 <=> Sirohydrochlorin. Precorrin 2 + NAD+ <=> Sirohydrochlorin + NADH + H+ (R03947, EC 1.3.1.76). Catalysed by uroporphyrin-III C-methyltransferase / precorrin-2 dehydrogenase / sirohydrochlorin ferrochelatase: cysG.
8. Sirohydrochlorin <=> Siroheme. Siroheme + 2 H+ <=> Fe2+ + Sirohydrochlorin (R02864, EC 4.99.1.4). Catalysed by uroporphyrin-III C-methyltransferase / precorrin-2 dehydrogenase / sirohydrochlorin ferrochelatase: cysG.

Reaction sequence 18 (genes listed for only part of it)
1. Chorismate <=> 4-Hydroxybenzoate. Reaction R01302.
2. 4-Hydroxybenzoate + all-trans-Polyprenyl diphosphate <=> 4-Hydroxy-3-polyprenylbenzoate. all-trans-Polyprenyl diphosphate + 4-Hydroxybenzoate <=> 4-Hydroxy-3-polyprenylbenzoate + Diphosphate (R05000, EC 2.5.1.39). Catalysed by 4-hydroxybenzoate polyprenyltransferase: ubiA (RZ517_16300).
3. 4-Hydroxy-3-polyprenylbenzoate <=> 2-Polyprenylphenol. Reaction R04985.
4. 2-Polyprenylphenol <=> 2-Polyprenyl-6-hydroxyphenol. Reaction R08768.

Name of this pathway: Biosynthesis of secondary metabolites - Roseovarius phycicola
KEGG pathway rphc01110
Class: Pathway map
